Pathway: Fatty acid biosynthesis - Brucella abortus bv. 6 870
KEGG pathway babr00061
Organism: Brucella abortus bv. 6 870 (Prokaryotes > Bacteria > Alphaproteobacteria > Brucella)
The steps and any description are KEGG's general ones. This genome's genes are matched to them by orthology.
Class: Metabolism > Lipid metabolism

[Fatty acid biosynthesis, elongation (module M00083, complete in this genome)]
1. Acetyl-[acyl-carrier protein] + Malonyl-[acyl-carrier protein] => Acetoacetyl-[acp]. Acetyl-[acyl-carrier protein] + Malonyl-[acyl-carrier protein] <=> Acetoacetyl-[acp] + CO2 + Acyl-carrier protein (R04355, EC 2.3.1.179, 2.3.1.41). Catalysed by 3-oxoacyl-[acyl-carrier-protein] synthase I: DO74_1874; 3-oxoacyl-[acyl-carrier-protein] synthase II: DO74_1023, DO74_1024, fabF (DO74_1394).
2. Acetoacetyl-[acp] <=> (3R)-3-Hydroxybutanoyl-[acyl-carrier protein]. (3R)-3-Hydroxybutanoyl-[acyl-carrier protein] + NADP+ <=> Acetoacetyl-[acp] + NADPH + H+ (R04533, EC 1.1.1.100). Catalysed by 3-oxoacyl-[acyl-carrier protein] reductase: fabG (DO74_1396), DO74_2096, DO74_2412, DO74_2634, DO74_2863.
3. (3R)-3-Hydroxybutanoyl-[acyl-carrier protein] <=> But-2-enoyl-[acyl-carrier protein]. (3R)-3-Hydroxybutanoyl-[acyl-carrier protein] <=> But-2-enoyl-[acyl-carrier protein] + H2O (R04428, EC 4.2.1.59). Catalysed by 3-hydroxyacyl-[acyl-carrier protein] dehydratase / trans-2-decenoyl-[acyl-carrier protein] isomerase: fabA (DO74_1873); 3-hydroxyacyl-[acyl-carrier-protein] dehydratase: fabZ (DO74_734).
4. But-2-enoyl-[acyl-carrier protein] <=> Butyryl-[acp]. Butyryl-[acp] + NAD+ <=> But-2-enoyl-[acyl-carrier protein] + NADH + H+ (R04429, EC 1.3.1.9). Catalysed by enoyl-[acyl-carrier protein] reductase I: DO74_1431, DO74_1875. Alternatively: Butyryl-[acp] + NADP+ <=> But-2-enoyl-[acyl-carrier protein] + NADPH + H+ (R04430, EC 1.3.1.10). Catalysed by enoyl-[acyl-carrier protein] reductase I: DO74_1431, DO74_1875.
5. Butyryl-[acp] + Malonyl-[acyl-carrier protein] => 3-Oxohexanoyl-[acp]. Butyryl-[acp] + Malonyl-[acyl-carrier protein] <=> 3-Oxohexanoyl-[acp] + CO2 + Acyl-carrier protein (R04952, EC 2.3.1.179, 2.3.1.41). Catalysed by 3-oxoacyl-[acyl-carrier-protein] synthase I: DO74_1874; 3-oxoacyl-[acyl-carrier-protein] synthase II: DO74_1023, DO74_1024, fabF.
6. 3-Oxohexanoyl-[acp] <=> (3R)-3-Hydroxyhexanoyl-[acyl-carrier protein]. (3R)-3-Hydroxyhexanoyl-[acyl-carrier protein] + NADP+ <=> 3-Oxohexanoyl-[acp] + NADPH + H+ (R04953, EC 1.1.1.100). Catalysed by 3-oxoacyl-[acyl-carrier protein] reductase: fabG, DO74_2096, DO74_2412, DO74_2634, DO74_2863.
7. (3R)-3-Hydroxyhexanoyl-[acyl-carrier protein] <=> trans-Hex-2-enoyl-[acp]. (3R)-3-Hydroxyhexanoyl-[acyl-carrier protein] <=> trans-Hex-2-enoyl-[acp] + H2O (R04954, EC 4.2.1.59). Catalysed by 3-hydroxyacyl-[acyl-carrier protein] dehydratase / trans-2-decenoyl-[acyl-carrier protein] isomerase: fabA; 3-hydroxyacyl-[acyl-carrier-protein] dehydratase: fabZ.
8. trans-Hex-2-enoyl-[acp] <=> Hexanoyl-[acp]. Hexanoyl-[acp] + NAD+ <=> trans-Hex-2-enoyl-[acp] + NADH + H+ (R04955, EC 1.3.1.9). Catalysed by enoyl-[acyl-carrier protein] reductase I: DO74_1431, DO74_1875. Alternatively: Hexanoyl-[acp] + NADP+ <=> trans-Hex-2-enoyl-[acp] + NADPH + H+ (R04956, EC 1.3.1.10). Catalysed by enoyl-[acyl-carrier protein] reductase I: DO74_1431, DO74_1875.
9. Hexanoyl-[acp] + Malonyl-[acyl-carrier protein] => 3-Oxooctanoyl-[acp]. Hexanoyl-[acp] + Malonyl-[acyl-carrier protein] <=> 3-Oxooctanoyl-[acp] + CO2 + Acyl-carrier protein (R04957, EC 2.3.1.179, 2.3.1.41). Catalysed by 3-oxoacyl-[acyl-carrier-protein] synthase I: DO74_1874; 3-oxoacyl-[acyl-carrier-protein] synthase II: DO74_1023, DO74_1024, fabF.
10. 3-Oxooctanoyl-[acp] <=> (3R)-3-Hydroxyoctanoyl-[acyl-carrier protein]. (3R)-3-Hydroxyoctanoyl-[acyl-carrier protein] + NADP+ <=> 3-Oxooctanoyl-[acp] + NADPH + H+ (R04536, EC 1.1.1.100). Catalysed by 3-oxoacyl-[acyl-carrier protein] reductase: fabG, DO74_2096, DO74_2412, DO74_2634, DO74_2863.
11. (3R)-3-Hydroxyoctanoyl-[acyl-carrier protein] <=> trans-Oct-2-enoyl-[acp]. (3R)-3-Hydroxyoctanoyl-[acyl-carrier protein] <=> trans-Oct-2-enoyl-[acp] + H2O (R04537, EC 4.2.1.59). Catalysed by 3-hydroxyacyl-[acyl-carrier protein] dehydratase / trans-2-decenoyl-[acyl-carrier protein] isomerase: fabA; 3-hydroxyacyl-[acyl-carrier-protein] dehydratase: fabZ.
12. trans-Oct-2-enoyl-[acp] <=> Octanoyl-[acp]. Octanoyl-[acp] + NAD+ <=> trans-Oct-2-enoyl-[acp] + NADH + H+ (R04958, EC 1.3.1.9). Catalysed by enoyl-[acyl-carrier protein] reductase I: DO74_1431, DO74_1875. Alternatively: Octanoyl-[acp] + NADP+ <=> trans-Oct-2-enoyl-[acp] + NADPH + H+ (R04959, EC 1.3.1.10). Catalysed by enoyl-[acyl-carrier protein] reductase I: DO74_1431, DO74_1875.
13. Octanoyl-[acp] + Malonyl-[acyl-carrier protein] => 3-Oxodecanoyl-[acp]. Octanoyl-[acp] + Malonyl-[acyl-carrier protein] <=> 3-Oxodecanoyl-[acp] + CO2 + Acyl-carrier protein (R04960, EC 2.3.1.179, 2.3.1.41). Catalysed by 3-oxoacyl-[acyl-carrier-protein] synthase I: DO74_1874; 3-oxoacyl-[acyl-carrier-protein] synthase II: DO74_1023, DO74_1024, fabF.
14. 3-Oxodecanoyl-[acp] <=> (3R)-3-Hydroxydecanoyl-[acyl-carrier protein]. (3R)-3-Hydroxydecanoyl-[acyl-carrier protein] + NADP+ <=> 3-Oxodecanoyl-[acp] + NADPH (R04534, EC 1.1.1.100). Catalysed by 3-oxoacyl-[acyl-carrier protein] reductase: fabG, DO74_2096, DO74_2412, DO74_2634, DO74_2863.
15. (3R)-3-Hydroxydecanoyl-[acyl-carrier protein] <=> trans-Dec-2-enoyl-[acp]. (3R)-3-Hydroxydecanoyl-[acyl-carrier protein] <=> trans-Dec-2-enoyl-[acp] + H2O (R04535, EC 4.2.1.59). Catalysed by 3-hydroxyacyl-[acyl-carrier protein] dehydratase / trans-2-decenoyl-[acyl-carrier protein] isomerase: fabA; 3-hydroxyacyl-[acyl-carrier-protein] dehydratase: fabZ.
16. trans-Dec-2-enoyl-[acp] <=> Decanoyl-[acp]. Decanoyl-[acp] + NAD+ <=> trans-Dec-2-enoyl-[acp] + NADH + H+ (R04961, EC 1.3.1.9). Catalysed by enoyl-[acyl-carrier protein] reductase I: DO74_1431, DO74_1875. Alternatively: Decanoyl-[acp] + NADP+ <=> trans-Dec-2-enoyl-[acp] + NADPH + H+ (R04962, EC 1.3.1.10). Catalysed by enoyl-[acyl-carrier protein] reductase I: DO74_1431, DO74_1875.
17. Decanoyl-[acp] + Malonyl-[acyl-carrier protein] => 3-Oxododecanoyl-[acp]. Decanoyl-[acp] + Malonyl-[acyl-carrier protein] <=> 3-Oxododecanoyl-[acp] + CO2 + Acyl-carrier protein (R04963, EC 2.3.1.179, 2.3.1.41). Catalysed by 3-oxoacyl-[acyl-carrier-protein] synthase I: DO74_1874; 3-oxoacyl-[acyl-carrier-protein] synthase II: DO74_1023, DO74_1024, fabF.
18. 3-Oxododecanoyl-[acp] <=> (3R)-3-Hydroxydodecanoyl-[acyl-carrier protein]. (3R)-3-Hydroxydodecanoyl-[acyl-carrier protein] + NADP+ <=> 3-Oxododecanoyl-[acp] + NADPH + H+ (R04964, EC 1.1.1.100). Catalysed by 3-oxoacyl-[acyl-carrier protein] reductase: fabG, DO74_2096, DO74_2412, DO74_2634, DO74_2863.
19. (3R)-3-Hydroxydodecanoyl-[acyl-carrier protein] <=> trans-Dodec-2-enoyl-[acp]. (3R)-3-Hydroxydodecanoyl-[acyl-carrier protein] <=> trans-Dodec-2-enoyl-[acp] + H2O (R04965, EC 4.2.1.59). Catalysed by 3-hydroxyacyl-[acyl-carrier protein] dehydratase / trans-2-decenoyl-[acyl-carrier protein] isomerase: fabA; 3-hydroxyacyl-[acyl-carrier-protein] dehydratase: fabZ.
20. trans-Dodec-2-enoyl-[acp] <=> Dodecanoyl-[acyl-carrier protein]. Dodecanoyl-[acyl-carrier protein] + NAD+ <=> trans-Dodec-2-enoyl-[acp] + NADH + H+ (R04724, EC 1.3.1.9). Catalysed by enoyl-[acyl-carrier protein] reductase I: DO74_1431, DO74_1875. Alternatively: Dodecanoyl-[acyl-carrier protein] + NADP+ <=> trans-Dodec-2-enoyl-[acp] + NADPH + H+ (R04725, EC 1.3.1.10). Catalysed by enoyl-[acyl-carrier protein] reductase I: DO74_1431, DO74_1875.
21. Dodecanoyl-[acyl-carrier protein] + Malonyl-[acyl-carrier protein] => 3-Oxotetradecanoyl-[acp]. Dodecanoyl-[acyl-carrier protein] + Malonyl-[acyl-carrier protein] <=> 3-Oxotetradecanoyl-[acp] + CO2 + Acyl-carrier protein (R04726, EC 2.3.1.179, 2.3.1.41). Catalysed by 3-oxoacyl-[acyl-carrier-protein] synthase I: DO74_1874; 3-oxoacyl-[acyl-carrier-protein] synthase II: DO74_1023, DO74_1024, fabF.
22. 3-Oxotetradecanoyl-[acp] <=> (3R)-3-Hydroxytetradecanoyl-[acyl-carrier protein]. (3R)-3-Hydroxytetradecanoyl-[acyl-carrier protein] + NADP+ <=> 3-Oxotetradecanoyl-[acp] + NADPH + H+ (R04566, EC 1.1.1.100). Catalysed by 3-oxoacyl-[acyl-carrier protein] reductase: fabG, DO74_2096, DO74_2412, DO74_2634, DO74_2863.
23. (3R)-3-Hydroxytetradecanoyl-[acyl-carrier protein] <=> trans-Tetradec-2-enoyl-[acp]. (3R)-3-Hydroxytetradecanoyl-[acyl-carrier protein] <=> trans-Tetradec-2-enoyl-[acp] + H2O (R04568, EC 4.2.1.59). Catalysed by 3-hydroxyacyl-[acyl-carrier protein] dehydratase / trans-2-decenoyl-[acyl-carrier protein] isomerase: fabA; 3-hydroxyacyl-[acyl-carrier-protein] dehydratase: fabZ.
24. trans-Tetradec-2-enoyl-[acp] <=> Tetradecanoyl-[acp]. Tetradecanoyl-[acp] + NAD+ <=> trans-Tetradec-2-enoyl-[acp] + NADH + H+ (R04966, EC 1.3.1.9). Catalysed by enoyl-[acyl-carrier protein] reductase I: DO74_1431, DO74_1875. Alternatively: Tetradecanoyl-[acp] + NADP+ <=> trans-Tetradec-2-enoyl-[acp] + NADPH + H+ (R04967, EC 1.3.1.10). Catalysed by enoyl-[acyl-carrier protein] reductase I: DO74_1431, DO74_1875.
25. Tetradecanoyl-[acp] + Malonyl-[acyl-carrier protein] => 3-Oxohexadecanoyl-[acp]. Tetradecanoyl-[acp] + Malonyl-[acyl-carrier protein] <=> 3-Oxohexadecanoyl-[acp] + CO2 + Acyl-carrier protein (R04968, EC 2.3.1.179, 2.3.1.41). Catalysed by 3-oxoacyl-[acyl-carrier-protein] synthase I: DO74_1874; 3-oxoacyl-[acyl-carrier-protein] synthase II: DO74_1023, DO74_1024, fabF.
26. 3-Oxohexadecanoyl-[acp] <=> (3R)-3-Hydroxypalmitoyl-[acyl-carrier protein]. (3R)-3-Hydroxypalmitoyl-[acyl-carrier protein] + NADP+ <=> 3-Oxohexadecanoyl-[acp] + NADPH + H+ (R04543, EC 1.1.1.100). Catalysed by 3-oxoacyl-[acyl-carrier protein] reductase: fabG, DO74_2096, DO74_2412, DO74_2634, DO74_2863.
27. (3R)-3-Hydroxypalmitoyl-[acyl-carrier protein] <=> trans-Hexadec-2-enoyl-[acp]. (3R)-3-Hydroxypalmitoyl-[acyl-carrier protein] <=> trans-Hexadec-2-enoyl-[acp] + H2O (R04544, EC 4.2.1.59). Catalysed by 3-hydroxyacyl-[acyl-carrier protein] dehydratase / trans-2-decenoyl-[acyl-carrier protein] isomerase: fabA; 3-hydroxyacyl-[acyl-carrier-protein] dehydratase: fabZ.
28. trans-Hexadec-2-enoyl-[acp] <=> Hexadecanoyl-[acp]. Hexadecanoyl-[acp] + NAD+ <=> trans-Hexadec-2-enoyl-[acp] + NADH + H+ (R04969, EC 1.3.1.9). Catalysed by enoyl-[acyl-carrier protein] reductase I: DO74_1431, DO74_1875. Alternatively: Hexadecanoyl-[acp] + NADP+ <=> trans-Hexadec-2-enoyl-[acp] + NADPH + H+ (R04970, EC 1.3.1.10). Catalysed by enoyl-[acyl-carrier protein] reductase I: DO74_1431, DO74_1875.

[Fatty acid biosynthesis, initiation (module M00082, complete in this genome)]
1. Acetyl-CoA <=> Malonyl-CoA. ATP + Acetyl-CoA + HCO3- <=> ADP + Orthophosphate + Malonyl-CoA (R00742, EC 6.4.1.2). Catalysed by acetyl-CoA carboxylase, biotin carboxylase subunit: accC (DO74_974); acetyl-CoA carboxylase carboxyl transferase subunit alpha: accA (DO74_2011); acetyl-CoA carboxylase carboxyl transferase subunit beta: accD (DO74_1937); acetyl-CoA carboxylase biotin carboxyl carrier protein: accB (DO74_973).
2. Malonyl-CoA => Malonyl-[acyl-carrier protein]. Malonyl-CoA + Acyl-carrier protein <=> CoA + Malonyl-[acyl-carrier protein] (R01626, EC 2.3.1.39). Catalysed by [acyl-carrier-protein] S-malonyltransferase: fabD (DO74_1397).
3. From the substrate of step 1: Acetyl-CoA => Acetyl-[acyl-carrier protein]. Reaction R01624. No gene is listed for this step.
4. Acetyl-[acyl-carrier protein] + Malonyl-[acyl-carrier protein] => Acetoacetyl-[acp]. Reaction R04355 (DO74_1874, DO74_1023, DO74_1024, fabF), as in step 1 of module M00083.
* Alternative to steps 3-4: Acetyl-CoA + Malonyl-[acyl-carrier protein] => Acetoacetyl-[acp]. Acetyl-CoA + Malonyl-[acyl-carrier protein] <=> Acetoacetyl-[acp] + CoA + CO2 (R10707, EC 2.3.1.180). Catalysed by 3-oxoacyl-[acyl-carrier-protein] synthase III: fabH (DO74_1096), DO74_3128.

[Further reactions]
* Hexadecanoic acid => Palmitoyl-CoA. ATP + Hexadecanoic acid + CoA <=> AMP + Palmitoyl-CoA + Diphosphate (R01280, EC 6.2.1.3). Catalysed by long-chain-fatty-acid---CoA ligase: DO74_1547.
* Acyl-[acyl-carrier protein] + Malonyl-[acyl-carrier protein] => 3-Oxoacyl-[acyl-carrier protein]. Acyl-[acyl-carrier protein] + Malonyl-[acyl-carrier protein] <=> 3-Oxoacyl-[acyl-carrier protein] + CO2 + Acyl-carrier protein (R02768, EC 2.3.1.179, 2.3.1.41). Catalysed by 3-oxoacyl-[acyl-carrier-protein] synthase I: DO74_1874; 3-oxoacyl-[acyl-carrier-protein] synthase II: DO74_1023, DO74_1024, fabF.
* 3-Oxoacyl-[acyl-carrier protein] <=> (3R)-3-Hydroxyacyl-[acyl-carrier protein]. (3R)-3-Hydroxyacyl-[acyl-carrier protein] + NADP+ <=> 3-Oxoacyl-[acyl-carrier protein] + NADPH + H+ (R02767, EC 1.1.1.100). Catalysed by 3-oxoacyl-[acyl-carrier protein] reductase: fabG, DO74_2096, DO74_2412, DO74_2634, DO74_2863.
* (3R)-3-Hydroxyacyl-[acyl-carrier protein] <=> trans-2,3-Dehydroacyl-[acyl-carrier protein]. (3R)-3-Hydroxyacyl-[acyl-carrier protein] <=> trans-2,3-Dehydroacyl-[acyl-carrier protein] + H2O (R10208, EC 4.2.1.59). Catalysed by 3-hydroxyacyl-[acyl-carrier protein] dehydratase / trans-2-decenoyl-[acyl-carrier protein] isomerase: fabA; 3-hydroxyacyl-[acyl-carrier-protein] dehydratase: fabZ.
* trans-2,3-Dehydroacyl-[acyl-carrier protein] <=> Acyl-[acyl-carrier protein]. Acyl-[acyl-carrier protein] + NAD+ <=> trans-2,3-Dehydroacyl-[acyl-carrier protein] + NADH + H+ (R01403, EC 1.3.1.9). Catalysed by enoyl-[acyl-carrier protein] reductase I: DO74_1431, DO74_1875.
* trans-2,3-Dehydroacyl-[acyl-carrier protein] <=> Acyl-[acyl-carrier protein]. Acyl-[acyl-carrier protein] + NADP+ <=> trans-2,3-Dehydroacyl-[acyl-carrier protein] + NADPH + H+ (R01404, EC 1.3.1.10). Catalysed by enoyl-[acyl-carrier protein] reductase I: DO74_1431, DO74_1875.
* Hexadecanoyl-[acp] + Malonyl-[acyl-carrier protein] => 3-Oxostearoyl-[acp]. Hexadecanoyl-[acp] + Malonyl-[acyl-carrier protein] <=> 3-Oxostearoyl-[acp] + Acyl-carrier protein + CO2 (R07762, EC 2.3.1.179, 2.3.1.41). Catalysed by 3-oxoacyl-[acyl-carrier-protein] synthase I: DO74_1874; 3-oxoacyl-[acyl-carrier-protein] synthase II: DO74_1023, DO74_1024, fabF.
* 3-Oxostearoyl-[acp] <=> (3R)-3-Hydroxyoctadecanoyl-[acyl-carrier protein]. 3-Oxostearoyl-[acp] + NADPH + H+ <=> (3R)-3-Hydroxyoctadecanoyl-[acyl-carrier protein] + NADP+ (R07763, EC 1.1.1.100). Catalysed by 3-oxoacyl-[acyl-carrier protein] reductase: fabG, DO74_2096, DO74_2412, DO74_2634, DO74_2863.
* (3R)-3-Hydroxyoctadecanoyl-[acyl-carrier protein] <=> (2E)-Octadecenoyl-[acp]. (3R)-3-Hydroxyoctadecanoyl-[acyl-carrier protein] <=> (2E)-Octadecenoyl-[acp] + H2O (R07764, EC 2.3.1.-, 4.2.1.-). Catalysed by 3-hydroxyacyl-[acyl-carrier-protein] dehydratase: fabZ.
* (2E)-Octadecenoyl-[acp] <=> Octadecanoyl-[acyl-carrier protein]. (2E)-Octadecenoyl-[acp] + NADH + H+ <=> Octadecanoyl-[acyl-carrier protein] + NAD+ (R07765, EC 1.3.1.9). Catalysed by enoyl-[acyl-carrier protein] reductase I: DO74_1431, DO74_1875.
* trans-Dec-2-enoyl-[acp] <=> cis-Dec-3-enoyl-[acp] (R07639, EC 5.3.3.14). Catalysed by 3-hydroxyacyl-[acyl-carrier protein] dehydratase / trans-2-decenoyl-[acyl-carrier protein] isomerase: fabA.
* Long-chain fatty acid => Long-chain acyl-CoA. ATP + Long-chain fatty acid + CoA <=> AMP + Diphosphate + Long-chain acyl-CoA (R00390, EC 6.2.1.3). Catalysed by long-chain-fatty-acid---CoA ligase: DO74_1547.

[Other genes on the map]
* acpP (DO74_1395): acyl carrier protein [K02078]

[Modules complete in this genome]
* beta-Oxidation, acyl-CoA synthesis (M00086)
* Fatty acid biosynthesis, initiation (M00082)
* Fatty acid biosynthesis, elongation (M00083)
